One subsystem of SRR9220420.asm1 (Gibbons-Lab/2021_microbiome_course_data), a genome-scale metabolic model of an organism or community that the file does not name: 4 reactions and 6 genes.
The model file names no subsystems; reactions are grouped by the subsystem or pathway that their identifiers have in BiGG, VMH, KEGG or MetaCyc, so a group may be only a fragment of its pathway.

1. Fatty acid biosynthesis (n-C14:1)
   Dodecanoyl-ACP (n-C12:0ACP) + 2 H+ + Malonyl-[acyl-carrier protein] + NADPH => Acyl carrier protein + CO2 + H2O + NADP+ + Cis-tetradec-7-enoyl-[acyl-carrier protein] (n-C14:1)  (cytosol)
   Genes: (k141_20_37 and k141_20_40) or (k141_20_37 and k141_20_38 and k141_20_40)
   MetaNetX MNXR99417

2. B-ketoacyl synthetase (octadecanoate), EC 2.3.1.41
   Acetyl-CoA + 23 H+ + 8 Malonyl CoA + 16 NADPH => 8 CO2 + 9 CoA + 7 H2O + 16 NADP+ + Octadecanoate (n-C18:0)  (cytosol)
   Genes: (k141_20_37 and k141_20_38 and k141_20_39 and k141_20_42) or (k141_20_35 and k141_20_37 and k141_20_38 and k141_20_39 and k141_20_42)
   MetaNetX MNXR100911

3. B-ketoacyl synthetase (n-C18:1)
   Acetyl-CoA + 22 H+ + 8 Malonyl CoA + 15 NADPH => 8 CO2 + 9 CoA + 7 H2O + 15 NADP+ + Octadecenoate (n-C18:1)  (cytosol)
   Genes: (k141_20_37 and k141_20_38 and k141_20_39 and k141_20_42) or (k141_20_35 and k141_20_37 and k141_20_38 and k141_20_39 and k141_20_42)
   MetaNetX MNXR100915

4. B-ketoacyl synthetase (n-C16:1)
   Acetyl-CoA + 19 H+ + 7 Malonyl CoA + 13 NADPH => 7 CO2 + 8 CoA + 6 H2O + Hexadecenoate (n-C16:1) + 13 NADP+  (cytosol)
   Genes: (k141_20_37 and k141_20_38 and k141_20_39 and k141_20_42) or (k141_20_35 and k141_20_37 and k141_20_38 and k141_20_39 and k141_20_42)
   MetaNetX MNXR100923

Subsystem: Fatty acid synthesis